JX_bin_29_pep (JianfengLiu1/Biohydrogen_GEMs_iMeta): Butanoate metabolism
Organism: an organism or community that the file does not name
3 reactions.
The model file names no subsystems; reactions are grouped by the subsystem or pathway that their identifiers have in BiGG, VMH, KEGG or MetaCyc, so a group may be only a fragment of its pathway.

reaction | equation | compartment | EC | gene rule | PMID
HCO3 equilibration reaction | CO2 + H2O <-> H+ + Bicarbonate | cytosol | 4.2.1.1 | none (spontaneous) | -
Butyrate kinase | ATP + Butyrate (n-C4:0) <-> ADP + Butanoyl phosphate | cytosol | 2.7.2.7 | - | -
Phosphate butyryltransferase | Butanoyl-CoA + Phosphate <-> Butanoyl phosphate + CoA | cytosol | 2.3.1.19 | - | -